A KEGG organism pathway
Organism: Virgibacillus sp. SK37 (Prokaryotes > Bacteria > Bacilli > Virgibacillus)
Projected from a reference pathway through KEGG orthologs, so not all of it need apply to this organism.

[Interactions and regulation (reference wiring, genes placed by orthology)]
* X953_13775 [ptsI] activates X953_13365 [ptsH] by phosphorylation.
* X953_13365 [ptsH] activates X953_18350 [crr], X953_14170 [nagE], X953_18340 [scrA], the complex of X953_19415 [celB] + X953_19410 [celA] + X953_19425 [celC], X953_16835 [cmtB]/X953_16845 [mtlA], the complex of X953_15590 [gatB] + X953_15595 [gatC] + X953_15600 [gatA], the complex of X953_16400 [dgaB] + X953_16405 [dgaA] + X953_16390 [dgaD] + X953_16395 [dgaC] and X953_18490 [ptsG] by phosphorylation.
* X953_18350 [crr] is linked to D-Glucose 6-phosphate (relation type not given).
* X953_18490 [ptsG] is linked to D-Glucose 6-phosphate (relation type not given).
* X953_14170 [nagE] is linked to N-Acetyl-D-glucosamine 6-phosphate (relation type not given).
* X953_18350 [crr] is linked to Maltose 6'-phosphate/D-Glucose 6-phosphate (relation type not given).
* X953_18340 [scrA] is linked to Sucrose 6-phosphate (relation type not given).
* X953_18350 [crr] is linked to Arbutin 6-phosphate/Salicin 6-phosphate/6-Phospho-beta-D-glucosyl-(1,4)-D-glucose (relation type not given).
* X953_18350 [crr] is linked to N-Acetylmuramic acid 6-phosphate (relation type not given).
* X953_18350 [crr] is linked to alpha,alpha'-Trehalose 6-phosphate (relation type not given).
* The complex of X953_16400 [dgaB] + X953_16405 [dgaA] + X953_16390 [dgaD] + X953_16395 [dgaC] is linked to D-Glucosaminate-6-phosphate (relation type not given).
* The complex of X953_15590 [gatB] + X953_15595 [gatC] + X953_15600 [gatA] is linked to Galactitol 1-phosphate (relation type not given).
* X953_16835 [cmtB]/X953_16845 [mtlA] is linked to D-Mannitol 1-phosphate (relation type not given).
* The complex of X953_19415 [celB] + X953_19410 [celA] + X953_19425 [celC] is linked to N,N'-Diacetylchitobiose 6'-phosphate/6-Phospho-beta-D-glucosyl-(1,4)-D-glucose (relation type not given).
* X953_13365 [ptsH] activates X953_19140 [fruA] by phosphorylation.
* D-Glucose is linked to X953_18350 [crr] (relation type not given).
* X953_19135 [fruK] is linked to beta-D-Fructose 1,6-bisphosphate (relation type not given).
* N-Acetyl-D-glucosamine is linked to X953_14170 [nagE] (relation type not given).
* Maltose/D-Glucose is linked to X953_18350 [crr] (relation type not given).
* D-Glucose/D-Glucoside is linked to X953_18490 [ptsG] (relation type not given).
* Sucrose is linked to X953_18340 [scrA] (relation type not given).
* Arbutin/Salicin/Cellobiose is linked to X953_18350 [crr] (relation type not given).
* alpha,alpha-Trehalose is linked to X953_18350 [crr] (relation type not given).
* N-Acetylmuramate is linked to X953_18350 [crr] (relation type not given).
* Galactitol is linked to the complex of X953_15590 [gatB] + X953_15595 [gatC] + X953_15600 [gatA] (relation type not given).
* 2-Amino-2-deoxy-D-gluconate is linked to the complex of X953_16400 [dgaB] + X953_16405 [dgaA] + X953_16390 [dgaD] + X953_16395 [dgaC] (relation type not given).
* Mannitol is linked to X953_16835 [cmtB]/X953_16845 [mtlA] (relation type not given).
* Cellobiose/Chitobiose is linked to the complex of X953_19415 [celB] + X953_19410 [celA] + X953_19425 [celC] (relation type not given).

[Genes]
* X953_13775: phosphoenolpyruvate-protein phosphotransferase [K08483; EC 2.7.3.9]
* X953_13365: phosphocarrier protein HPr [K02784]
* X953_18490: PTS glucose transporter subunit IIABC [K20118; EC 2.7.1.199]
* X953_18350: PTS glucose transporter subunit IIA [K02777; EC 2.7.1.-]
* X953_14170: PTS N-acetylglucosamine transporter subunit IIABC [K02804; EC 2.7.1.193]
* X953_18340: PTS sugar transporter subunit IIA [K02810; EC 2.7.1.211]
* X953_16835: PTS mannitol transporter subunit IIA [K02798; EC 2.7.1.197]
* X953_16845: PTS mannitol transporter subunit IIB [K02800; EC 2.7.1.197]
* X953_19425: PTS mannose transporter subunit IIA [K02759; EC 2.7.1.196, 2.7.1.205]
* X953_19410: PTS cellobiose transporter subunit IIB [K02760; EC 2.7.1.196, 2.7.1.205]
* X953_19415: PTS cellobiose transporter subunit IIC [K02761]
* X953_16405: PTS fructose transporter subunit IIA [K17464; EC 2.7.1.203]
* X953_16400: PTS sugar transporter [K17465; EC 2.7.1.203]
* X953_16395: PTS sorbose transporter subunit IIC [K17466]
* X953_16390: PTS fructose transporter subunit IID [K17467]
* X953_15600: PTS sugar transporter subunit IIA [K02773; EC 2.7.1.200]
* X953_15590: PTS galactitol transporter subunit IIB [K02774; EC 2.7.1.200]
* X953_15595: PTS galactitol transporter subunit IIC [K02775]
* X953_19140: PTS fructose transporter subunit IIC [K02770; EC 2.7.1.202]
* X953_19135: phosphofructokinase [K00882; EC 2.7.1.56]

[Compounds on the reference map, across all species]
Pyruvate; D-Glucose; Ascorbate; Phosphoenolpyruvate; Sucrose; D-Glucose 6-phosphate; D-Fructose; D-Galactose; N-Acetyl-D-glucosamine; D-Mannose; Cellobiose; Maltose; Lactose; D-Mannose 6-phosphate; D-Glucosamine; D-Glucosamine 6-phosphate; D-Fructose 1,6-bisphosphate; N-Acetyl-D-glucosamine 6-phosphate; Mannitol; D-Mannitol 1-phosphate; alpha,alpha'-Trehalose 6-phosphate; Nitrogen; D-Sorbitol; alpha,alpha-Trehalose; D-Fructose 1-phosphate; Sorbitol 6-phosphate; D-Galactose 6-phosphate; N-Acetyl-D-galactosamine; Salicin; Sorbose; Chitobiose; Galactitol; D-Glucoside; D-Galactosamine; N-Acetylmuramate; Sorbose 1-phosphate; Maltose 6'-phosphate; 2-Amino-2-deoxy-D-gluconate; 6-Phospho-beta-D-glucosyl-(1,4)-D-glucose; Lactose 6'-phosphate; Arbutin; Arbutin 6-phosphate; Salicin 6-phosphate; Galactitol 1-phosphate; N-Acetyl-D-galactosamine 6-phosphate; D-Galactosamine 6-phosphate; 2-O-(alpha-D-Mannosyl)-D-glycerate; L-Ascorbate 6-phosphate; Fructoselysine; Fructoselysine 6-phosphate; Sucrose 6-phosphate; N-Acetylmuramic acid 6-phosphate; 2-O-(6-Phospho-alpha-mannosyl)-D-glycerate; D-Glucosaminate-6-phosphate; Glucoselysine; Glucoselysine-6-phosphate; N,N'-Diacetylchitobiose 6'-phosphate

The pathway described above: Phosphotransferase system (PTS) - Virgibacillus sp. SK37
KEGG pathway vir02060
Class: Environmental Information Processing > Membrane transport

The phosphoenolpyruvate (PEP)-dependent phosphotransferase system (PTS) is a major mechanism used by bacteria for uptake of carbohydrates, particularly hexoses, hexitols, and disaccharides, where the source of energy is from PEP. The PTS consists of two general components, enzyme I (EI) and histidine phosphocarrier protein (HPr), and of membrane-bound sugar specific permeases (enzymes II). Each enzyme II (EII) complex consists of one or two hydrophobic integral membrane domains (domains C and D) and two hydrophilic domains (domains A and B). EII complexes may exist as distinct proteins or as a single multidomain protein. The PTS catalyzes the uptake of carbohydrates and their conversion into their respective phosphoesters during transport. There are four successive phosphoryl transfers in the PTS. Initial autophosphorylation of EI, using PEP as a substrate, is followed by transfer of the phosphoryl group from EI to HPr. EIIA catalyzes the self-phosphoryl transfer from HPr after which the phosphoryl group is transferred to histidine or cysteine residues of EIIB. The sugar is transported through the membrane-bound EIIC and is phosphorylated by the appropriate sugar-specific EIIB.

[Related pathways]
* Fructose and mannose metabolism
